A KEGG organism pathway
Organism: Rhizobium sp. Pop5 (Prokaryotes > Bacteria > Alphaproteobacteria > Rhizobium)
Genes are placed on KEGG's reference pathway by orthology. The organism may not use every step.
Only part of this genome's gene assignments is listed here.

## Interactions and regulation (reference wiring, genes placed by orthology)
- Orthophosphate is linked to phoR (relation type not given).
- phoR activates phoB by phosphorylation.
- Potassium cation is linked to NE852_15785 [envZ] (relation type not given).
- Succinate/(S)-Malate/L-Aspartate is linked to NE852_15630 [dctB] (relation type not given).
- NE852_04185 [mcp] activates cheB by phosphorylation.
- cheB inhibits NE852_04185 [mcp] by demethylation.

## Genes
- ccoO (NE852_01855): cytochrome c oxidase cbb3-type subunit II [K00405]
- ccoO (NE852_30175): cytochrome c oxidase cbb3-type subunit II [K00405]
- ccoP (NE852_01845): cytochrome c oxidase cbb3-type subunit III [K00406]
- ccoP (NE852_30165): cytochrome c oxidase cbb3-type subunit III [K00406]
- cydX (NE852_27390): cytochrome bd-I ubiquinol oxidase subunit X [K00424; EC 7.1.1.7]
- cydB (NE852_27385): cytochrome bd ubiquinol oxidase subunit II [K00426; EC 7.1.1.7]
- NE852_10420: metallophosphoesterase [K01113; EC 3.1.3.1]
- pstS (NE852_07945): phosphate ABC transporter substrate-binding protein PstS [K02040]
- dnaA (NE852_02155): chromosomal replication initiator protein [K02313]
- motA (NE852_03905): chemotaxis protein MotA [K02556]
- nifA (NE852_01545): Nif-specific regulatory protein [K02584]
- rpoN (NE852_01505): RNA polymerase sigma-54 factor [K03092]
- rpoN (NE852_02410): RNA polymerase sigma-54 factor [K03092]
- NE852_04185: methyl-accepting chemotaxis protein [K03406]
- cheB (NE852_03845): protein-glutamate O-methylesterase CheB [K03412; EC 3.1.1.61, 3.5.1.44]
- uraH (NE852_16455): 5-hydroxyisourate hydrolase [K07127; EC 3.5.2.17]
- msrP (NE852_08570): methionine sulfoxide reductase catalytic subunit [K07147; EC 1.8.-.-]
- phoR (NE852_02835): two-component system, OmpR family, phosphate regulon sensor histidine kinase PhoR [K07636; EC 2.7.13.3]
- NE852_15785: ATP-binding protein [K07638; EC 2.7.13.3]
- phoB (NE852_02865): two-component system, OmpR family, phosphate regulon response regulator PhoB [K07657]
- ntrC (NE852_09865): two-component system, NtrC family, nitrogen regulation response regulator GlnG [K07712]
- NE852_15630: ATP-binding protein [K10125; EC 2.7.13.3]
- NE852_19030: TRAP transporter substrate-binding protein [K11688]
- cpdR1 (NE852_18785): two-component system, cell cycle response regulator CpdR [K13589]
- NE852_21990: ActS/PrrB/RegB family redox-sensitive histidine kinase [K15011; EC 2.7.13.3]
- msrQ (NE852_08565): methionine sulfoxide reductase heme-binding subunit [K17247]

This pathway is Two-component system - Rhizobium sp. Pop5.
KEGG pathway rhip02020
Class: Environmental Information Processing > Signal transduction
